Pathway: Carbon metabolism - Histophilus somni 129PT
KEGG pathway hso01200
Organism: Histophilus somni 129PT (Prokaryotes > Bacteria > other Gammaproteobacteria > Histophilus)
Derived from the reference map by orthology, which does not show that the pathway is active here.
Class: Pathway map

## Pentose phosphate pathway (Pentose phosphate cycle) (module M00004, complete in this genome)
(1) beta-D-Glucose 6-phosphate => D-Glucono-1,5-lactone 6-phosphate. beta-D-Glucose 6-phosphate + NADP+ <=> D-Glucono-1,5-lactone 6-phosphate + NADPH + H+ (R02736, EC 1.1.1.363, 1.1.1.49). Catalysed by glucose-6-phosphate 1-dehydrogenase: zwf (HS_1651). Alternatively: beta-D-Glucose 6-phosphate + NAD+ <=> D-Glucono-1,5-lactone 6-phosphate + NADH + H+ (R10907, EC 1.1.1.363). Catalysed by glucose-6-phosphate 1-dehydrogenase: zwf.
(2) D-Glucono-1,5-lactone 6-phosphate => 6-Phospho-D-gluconate. D-Glucono-1,5-lactone 6-phosphate + H2O <=> 6-Phospho-D-gluconate (R02035, EC 3.1.1.31). Catalysed by 6-phosphogluconolactonase: pgl (HS_1652).
(3) 6-Phospho-D-gluconate => D-Ribulose 5-phosphate. 6-Phospho-D-gluconate + NADP+ <=> D-Ribulose 5-phosphate + CO2 + NADPH + H+ (R01528, EC 1.1.1.44). Catalysed by 6-phosphogluconate dehydrogenase: gnd (HS_1654). Alternatively: 6-Phospho-D-gluconate + NAD+ <=> D-Ribulose 5-phosphate + CO2 + NADH + H+ (R10221, EC 1.1.1.343). Catalysed by 6-phosphogluconate dehydrogenase: gnd.
(4) D-Ribulose 5-phosphate <=> D-Xylulose 5-phosphate (R01529, EC 5.1.3.1). Catalysed by ribulose-phosphate 3-epimerase: rpe (HS_0057), rpe (HS_0175).
(5) From the product of step 3: D-Ribulose 5-phosphate <=> D-Ribose 5-phosphate. D-Ribose 5-phosphate <=> D-Ribulose 5-phosphate (R01056, EC 5.3.1.6). Catalysed by ribose 5-phosphate isomerase A: rpiA (HS_0123).
(6) D-Ribose 5-phosphate + D-Xylulose 5-phosphate <=> Sedoheptulose 7-phosphate + D-Glyceraldehyde 3-phosphate. Sedoheptulose 7-phosphate + D-Glyceraldehyde 3-phosphate <=> D-Ribose 5-phosphate + D-Xylulose 5-phosphate (R01641, EC 2.2.1.1). Catalysed by transketolase: tktB (HS_0551).
(7) Sedoheptulose 7-phosphate + D-Glyceraldehyde 3-phosphate <=> D-Erythrose 4-phosphate + D-Fructose 6-phosphate (R08575, EC 2.2.1.2). Catalysed by transaldolase: tal (HS_0204).
(8) D-Erythrose 4-phosphate + D-Xylulose 5-phosphate <=> D-Fructose 6-phosphate + D-Glyceraldehyde 3-phosphate. D-Fructose 6-phosphate + D-Glyceraldehyde 3-phosphate <=> D-Erythrose 4-phosphate + D-Xylulose 5-phosphate (R01067, EC 2.2.1.1). Catalysed by transketolase: tktB.
(9) D-Fructose 6-phosphate <=> alpha-D-Glucose 6-phosphate. alpha-D-Glucose 6-phosphate <=> D-Fructose 6-phosphate (R13199, EC 5.3.1.9). Catalysed by glucose-6-phosphate isomerase: pgi (HS_0938).
(10) alpha-D-Glucose 6-phosphate <=> beta-D-Glucose 6-phosphate (R02739, EC 5.3.1.9). Catalysed by glucose-6-phosphate isomerase: pgi.

## Citrate cycle (TCA cycle, Krebs cycle) (module M00009, complete in this genome)
(1) Acetyl-CoA + Oxaloacetate <=> Citrate. Citrate + CoA <=> Acetyl-CoA + H2O + Oxaloacetate (R00351, EC 2.3.3.1). Catalysed by citrate synthase: gltA (HS_0960).
(2) Citrate => Isocitrate. Citrate <=> cis-Aconitate + H2O (R01325, EC 4.2.1.3). Catalysed by aconitate hydratase 2 / 2-methylisocitrate dehydratase: acnB (HS_1270). Then: Isocitrate <=> cis-Aconitate + H2O (R01900, EC 4.2.1.3). Catalysed by aconitate hydratase 2 / 2-methylisocitrate dehydratase: acnB. Alternatively: Citrate <=> Isocitrate (R01324, EC 4.2.1.3). Catalysed by aconitate hydratase 2 / 2-methylisocitrate dehydratase: acnB.
(3) Isocitrate => 2-Oxoglutarate. Isocitrate + NADP+ <=> Oxalosuccinate + NADPH + H+ (R01899, EC 1.1.1.42). Catalysed by isocitrate dehydrogenase: icd (HS_1641). Then: Oxalosuccinate <=> 2-Oxoglutarate + CO2 (R00268, EC 1.1.1.42). Catalysed by isocitrate dehydrogenase: icd. Alternatively: Isocitrate + NADP+ <=> 2-Oxoglutarate + CO2 + NADPH + H+ (R00267, EC 1.1.1.42). Catalysed by isocitrate dehydrogenase: icd.
(4) 2-Oxoglutarate + Enzyme N6-(lipoyl)lysine => [Dihydrolipoyllysine-residue succinyltransferase] S-succinyldihydrolipoyllysine. 2-Oxoglutarate + Thiamin diphosphate <=> 3-Carboxy-1-hydroxypropyl-ThPP + CO2 (R00621, EC 1.2.4.2). Catalysed by 2-oxoglutarate dehydrogenase E1 component: sucA (HS_0959). Then: 3-Carboxy-1-hydroxypropyl-ThPP + Enzyme N6-(lipoyl)lysine <=> [Dihydrolipoyllysine-residue succinyltransferase] S-succinyldihydrolipoyllysine + Thiamin diphosphate (R03316, EC 1.2.4.2). Catalysed by 2-oxoglutarate dehydrogenase E1 component: sucA. Alternatively: 2-Oxoglutarate + Enzyme N6-(lipoyl)lysine <=> [Dihydrolipoyllysine-residue succinyltransferase] S-succinyldihydrolipoyllysine + CO2 (R01700, EC 1.2.4.2). Catalysed by 2-oxoglutarate dehydrogenase E1 component: sucA.
(5) [Dihydrolipoyllysine-residue succinyltransferase] S-succinyldihydrolipoyllysine => Succinyl-CoA + Enzyme N6-(dihydrolipoyl)lysine. Succinyl-CoA + Enzyme N6-(dihydrolipoyl)lysine <=> CoA + [Dihydrolipoyllysine-residue succinyltransferase] S-succinyldihydrolipoyllysine (R02570, EC 2.3.1.61). Catalysed by 2-oxoglutarate dehydrogenase E2 component (dihydrolipoamide succinyltransferase): sucB (HS_0958).
(6) Enzyme N6-(dihydrolipoyl)lysine => Enzyme N6-(lipoyl)lysine. Enzyme N6-(dihydrolipoyl)lysine + NAD+ <=> Enzyme N6-(lipoyl)lysine + NADH + H+ (R07618, EC 1.8.1.4). Catalysed by dihydrolipoyl dehydrogenase: lpdA (HS_1093).
(7) Succinyl-CoA <=> Succinate. ATP + Succinate + CoA <=> ADP + Orthophosphate + Succinyl-CoA (R00405, EC 6.2.1.5). Catalysed by succinyl-CoA synthetase alpha subunit: sucD (HS_0956); succinyl-CoA synthetase beta subunit: sucC (HS_0957).
(8) Succinate <=> Fumarate. Quinone + Succinate <=> Hydroquinone + Fumarate (R02164, EC 1.3.5.1). Catalysed by succinate dehydrogenase flavoprotein subunit: frdA (HS_1277); succinate dehydrogenase iron-sulfur subunit: frdB (HS_1278); succinate dehydrogenase subunit C: frdC (HS_1279); succinate dehydrogenase subunit D: frdD (HS_1280).
(9) Fumarate <=> (S)-Malate. (S)-Malate <=> Fumarate + H2O (R01082, EC 4.2.1.2). Catalysed by fumarate hydratase, class II: fumC (HS_1102).
(10) (S)-Malate <=> Oxaloacetate. (S)-Malate + NAD+ <=> Oxaloacetate + NADH + H+ (R00342, EC 1.1.1.37). Catalysed by malate dehydrogenase: mdh (HS_1055).

## Glycolysis, core module involving three-carbon compounds (module M00002, complete in this genome)
(1) Glycerone phosphate <=> D-Glyceraldehyde 3-phosphate. D-Glyceraldehyde 3-phosphate <=> Glycerone phosphate (R01015, EC 5.3.1.1). Catalysed by triosephosphate isomerase (TIM): tpiA (HS_1591).
(2) D-Glyceraldehyde 3-phosphate <=> 3-Phospho-D-glyceroyl phosphate. D-Glyceraldehyde 3-phosphate + Orthophosphate + NAD+ <=> 3-Phospho-D-glyceroyl phosphate + NADH + H+ (R01061, EC 1.2.1.12). Catalysed by glyceraldehyde 3-phosphate dehydrogenase (phosphorylating): gapA (HS_1466).
(3) 3-Phospho-D-glyceroyl phosphate <=> 3-Phospho-D-glycerate. ATP + 3-Phospho-D-glycerate <=> ADP + 3-Phospho-D-glyceroyl phosphate (R01512, EC 2.7.2.3). Catalysed by phosphoglycerate kinase: pgk (HS_0207).
(4) 3-Phospho-D-glycerate <=> 2-Phospho-D-glycerate. 2-Phospho-D-glycerate <=> 3-Phospho-D-glycerate (R01518, EC 5.4.2.11). Catalysed by 2,3-bisphosphoglycerate-dependent phosphoglycerate mutase: gpmA (HS_1445); 2,3-bisphosphoglycerate-dependent phosphoglycerate mutase: gpm (HS_1664).
(5) 2-Phospho-D-glycerate <=> Phosphoenolpyruvate. 2-Phospho-D-glycerate <=> Phosphoenolpyruvate + H2O (R00658, EC 4.2.1.11). Catalysed by enolase 1/2/3: eno (HS_0561).
(6) Phosphoenolpyruvate => Pyruvate. ATP + Pyruvate <=> ADP + Phosphoenolpyruvate (R00200, EC 2.7.1.40). Catalysed by pyruvate kinase: pykA (HS_1086).

## Serine biosynthesis, glycerate-3P => serine (module M00020, complete in this genome)
(1) 3-Phospho-D-glycerate => 3-Phosphonooxypyruvate. 3-Phospho-D-glycerate + NAD+ <=> 3-Phosphonooxypyruvate + NADH + H+ (R01513, EC 1.1.1.95). Catalysed by D-3-phosphoglycerate dehydrogenase / 2-oxoglutarate reductase: serA (HS_0122).
(2) 3-Phosphonooxypyruvate => O-Phospho-L-serine. O-Phospho-L-serine + 2-Oxoglutarate <=> 3-Phosphonooxypyruvate + L-Glutamate (R04173, EC 2.6.1.52). Catalysed by phosphoserine aminotransferase: serC (HS_0611).
(3) O-Phospho-L-serine => L-Serine. O-Phospho-L-serine + H2O <=> L-Serine + Orthophosphate (R00582, EC 3.1.3.3). Catalysed by phosphoserine phosphatase: serB (HS_0687).

## Cysteine biosynthesis, serine => cysteine (module M00021, complete in this genome)
(1) L-Serine => O-Acetyl-L-serine. L-Serine + Acetyl-CoA <=> O-Acetyl-L-serine + CoA (R00586, EC 2.3.1.30). Catalysed by serine O-acetyltransferase: cysE (HS_0154).
(2) O-Acetyl-L-serine + Hydrogen sulfide => L-Cysteine. O-Acetyl-L-serine + Hydrogen sulfide <=> L-Cysteine + Acetate (R00897, EC 2.5.1.47). Catalysed by cysteine synthase: cysK (HS_0369).

## Phosphate acetyltransferase-acetate kinase pathway, acetyl-CoA => acetate (module M00579, complete in this genome)
(1) Acetyl-CoA <=> Acetyl phosphate. Acetyl-CoA + Orthophosphate <=> CoA + Acetyl phosphate (R00230, EC 2.3.1.8). Catalysed by phosphate acetyltransferase: pta (HS_0802).
(2) Acetyl phosphate <=> Acetate. ATP + Acetate <=> ADP + Acetyl phosphate (R00315, EC 2.7.2.1). Catalysed by acetate kinase: ackA (HS_0803).

## Reductive pentose phosphate cycle (Calvin cycle) (module M00165, partly present)
(1) CO2 + D-Ribulose 1,5-bisphosphate => 3-Phospho-D-glycerate. Reaction R00024. No gene is listed for this step.
(2) 3-Phospho-D-glycerate <=> 3-Phospho-D-glyceroyl phosphate. Reaction R01512 (pgk), as in step 3 of module M00002.
(3) 3-Phospho-D-glyceroyl phosphate <=> D-Glyceraldehyde 3-phosphate. Reaction R01061 (gapA), as in step 2 of module M00002.
(4) D-Glyceraldehyde 3-phosphate <=> Glycerone phosphate. Reaction R01015 (tpiA), as in step 1 of module M00002.
(5) D-Glyceraldehyde 3-phosphate + Glycerone phosphate <=> D-Fructose 1,6-bisphosphate. D-Fructose 1,6-bisphosphate <=> Glycerone phosphate + D-Glyceraldehyde 3-phosphate (R01068, EC 4.1.2.13). Catalysed by fructose-bisphosphate aldolase, class II: fba (HS_0206).
(6) D-Fructose 1,6-bisphosphate => D-Fructose 6-phosphate. D-Fructose 1,6-bisphosphate + H2O <=> D-Fructose 6-phosphate + Orthophosphate (R00762, EC 3.1.3.11). Catalysed by fructose-1,6-bisphosphatase I: fbp (HS_1248).
(7) D-Fructose 6-phosphate + D-Glyceraldehyde 3-phosphate <=> D-Erythrose 4-phosphate + D-Xylulose 5-phosphate. Reaction R01067 (tktB), as in step 8 of module M00004.
(8) D-Erythrose 4-phosphate + Glycerone phosphate => Sedoheptulose 1,7-bisphosphate. Sedoheptulose 1,7-bisphosphate <=> Glycerone phosphate + D-Erythrose 4-phosphate (R01829, EC 4.1.2.13). Catalysed by fructose-bisphosphate aldolase, class II: fba.
(9) From the product of step 7: D-Erythrose 4-phosphate + D-Fructose 6-phosphate <=> Sedoheptulose 7-phosphate + D-Glyceraldehyde 3-phosphate. Reaction R08575 (tal), as in step 7 of module M00004.
(10) From the product of step 8: Sedoheptulose 1,7-bisphosphate => Sedoheptulose 7-phosphate. Reaction R01845. No gene is listed for this step.
(11) Sedoheptulose 7-phosphate + D-Glyceraldehyde 3-phosphate <=> D-Ribose 5-phosphate + D-Xylulose 5-phosphate. Reaction R01641 (tktB), as in step 6 of module M00004.
(12) D-Ribose 5-phosphate <=> D-Ribulose 5-phosphate. Reaction R01056 (rpiA), as in step 5 of module M00004.
(13) From the product of step 11: D-Xylulose 5-phosphate <=> D-Ribulose 5-phosphate. Reaction R01529 (rpe), as in step 4 of module M00004.
(14) D-Ribulose 5-phosphate => D-Ribulose 1,5-bisphosphate. Reaction R01523. No gene is listed for this step.

## Formaldehyde assimilation, serine pathway (module M00346, partly present)
(1) Glycine => L-Serine. 5,10-Methylenetetrahydrofolate + Glycine + H2O <=> Tetrahydrofolate + L-Serine (R00945, EC 2.1.2.1). Catalysed by glycine hydroxymethyltransferase: glyA (HS_1627).
(2) L-Serine => Hydroxypyruvate. Reaction R00588. No gene is listed for this step.
(3) Hydroxypyruvate => D-Glycerate. D-Glycerate + NAD+ <=> Hydroxypyruvate + NADH + H+ (R01388, EC 1.1.1.29). Catalysed by glycerate dehydrogenase: ldhA (HS_0945).
(4) D-Glycerate => 2-Phospho-D-glycerate. Reaction R08572. No gene is listed for this step.
(5) 2-Phospho-D-glycerate <=> Phosphoenolpyruvate. Reaction R00658 (eno), as in step 5 of module M00002.
(6) Phosphoenolpyruvate => Oxaloacetate. Orthophosphate + Oxaloacetate <=> H2O + Phosphoenolpyruvate + CO2 (R00345, EC 4.1.1.31). Catalysed by phosphoenolpyruvate carboxylase: ppc (HS_0994).
(7) Oxaloacetate <=> (S)-Malate. Reaction R00342 (mdh), as in step 10 of module M00009.
(8) (S)-Malate => L-Malyl-CoA. Reaction R01256. No gene is listed for this step.
(9) L-Malyl-CoA <=> Glyoxylate. Reaction R00473. No gene is listed for this step.
(10) Glyoxylate => Glycine. Reaction R00588. No gene is listed for this step.

## Semi-phosphorylative Entner-Doudoroff pathway, gluconate => glycerate-3P (module M00308, partly present)
(1) D-Gluconic acid => 2-Dehydro-3-deoxy-D-gluconate. Reaction R01538. No gene is listed for this step.
(2) 2-Dehydro-3-deoxy-D-gluconate => 2-Dehydro-3-deoxy-6-phospho-D-gluconate. ATP + 2-Dehydro-3-deoxy-D-gluconate <=> ADP + 2-Dehydro-3-deoxy-6-phospho-D-gluconate (R01541, EC 2.7.1.45). Catalysed by 2-dehydro-3-deoxygluconokinase: kdgK (HS_1329).
(3) 2-Dehydro-3-deoxy-6-phospho-D-gluconate <=> D-Glyceraldehyde 3-phosphate + Pyruvate (R05605, EC 4.1.2.14). Catalysed by 2-dehydro-3-deoxyphosphogluconate aldolase / (4S)-4-hydroxy-2-oxoglutarate aldolase: eda (HS_1603).
(4) D-Glyceraldehyde 3-phosphate <=> 3-Phospho-D-glyceroyl phosphate. Reaction R01061 (gapA), as in step 2 of module M00002.
(5) 3-Phospho-D-glyceroyl phosphate <=> 3-Phospho-D-glycerate. Reaction R01512 (pgk), as in step 3 of module M00002.

## Further reactions
- Acetyl-CoA => Malonyl-CoA. ATP + Acetyl-CoA + HCO3- <=> ADP + Orthophosphate + Malonyl-CoA (R00742, EC 6.4.1.2). Catalysed by acetyl-CoA carboxylase, biotin carboxylase subunit: accC (HS_0568); acetyl-CoA carboxylase carboxyl transferase subunit alpha: accA (HS_0932); acetyl-CoA carboxylase carboxyl transferase subunit beta: accD (HS_0881); acetyl-CoA carboxylase biotin carboxyl carrier protein: accB (HS_0569).
- D-Fructose 6-phosphate => D-Fructose 1,6-bisphosphate. ATP + D-Fructose 6-phosphate <=> ADP + D-Fructose 1,6-bisphosphate (R00756, EC 2.7.1.11). Catalysed by 6-phosphofructokinase 1: pfkA (HS_0485).
- Glycine => Ammonia. Glycine + Tetrahydrofolate + NAD+ <=> 5,10-Methylenetetrahydrofolate + Ammonia + CO2 + NADH + H+ (R01221, EC 1.4.1.27). Catalysed by dihydrolipoyl dehydrogenase: lpdA.
- 10-Formyltetrahydrofolate => 5,10-Methenyltetrahydrofolate. 5,10-Methenyltetrahydrofolate + H2O <=> 10-Formyltetrahydrofolate + H+ (R01655, EC 3.5.4.9). Catalysed by methylenetetrahydrofolate dehydrogenase (NADP+) / methenyltetrahydrofolate cyclohydrolase: folD (HS_1221).
- 5,10-Methenyltetrahydrofolate => 5,10-Methylenetetrahydrofolate. 5,10-Methylenetetrahydrofolate + NADP+ <=> 5,10-Methenyltetrahydrofolate + NADPH (R01220, EC 1.5.1.5). Catalysed by methylenetetrahydrofolate dehydrogenase (NADP+) / methenyltetrahydrofolate cyclohydrolase: folD.
- 5,10-Methylenetetrahydrofolate => 5-Methyltetrahydrofolate. 5-Methyltetrahydrofolate + NAD+ <=> 5,10-Methylenetetrahydrofolate + NADH + H+ (R07168, EC 1.5.1.54). Catalysed by methylenetetrahydrofolate reductase (NADH): metF (HS_1130).
- 3-Oxopropanoate => Acetyl-CoA. 3-Oxopropanoate + CoA + NAD+ <=> Acetyl-CoA + CO2 + NADH + H+ (R00705, EC 1.2.1.18, 1.2.1.27). Catalysed by malonate-semialdehyde dehydrogenase (acetylating) / methylmalonate-semialdehyde dehydrogenase: HS_1584.
- 3-Oxopropanoate => Acetyl-CoA. 3-Oxopropanoate + CoA + NADP+ <=> Acetyl-CoA + CO2 + NADPH + H+ (R00706, EC 1.2.1.18). Catalysed by malonate-semialdehyde dehydrogenase (acetylating) / methylmalonate-semialdehyde dehydrogenase: HS_1584.
- Oxaloacetate => Phosphoenolpyruvate. ATP + Oxaloacetate <=> ADP + Phosphoenolpyruvate + CO2 (R00341, EC 4.1.1.49). Catalysed by phosphoenolpyruvate carboxykinase (ATP): pckA (HS_1628).
- (S)-Malate <=> Pyruvate + CO2. (S)-Malate + NADP+ <=> Pyruvate + CO2 + NADPH + H+ (R00216, EC 1.1.1.40). Catalysed by malate dehydrogenase (oxaloacetate-decarboxylating)(NADP+): mdh (HS_0465).
- Dihydrolipoylprotein => Lipoylprotein. Dihydrolipoylprotein + NAD+ <=> Lipoylprotein + NADH + H+ (R03815, EC 1.8.1.4). Catalysed by dihydrolipoyl dehydrogenase: lpdA.
- D-Ribose 5-phosphate <=> 5-Phospho-alpha-D-ribose 1-diphosphate. ATP + D-Ribose 5-phosphate <=> AMP + 5-Phospho-alpha-D-ribose 1-diphosphate (R01049, EC 2.7.6.1). Catalysed by ribose-phosphate pyrophosphokinase: prs (HS_0996).
- (Z)-But-2-ene-1,2,3-tricarboxylate <=> (2S,3R)-3-Hydroxybutane-1,2,3-tricarboxylate. (2S,3R)-3-Hydroxybutane-1,2,3-tricarboxylate <=> (Z)-But-2-ene-1,2,3-tricarboxylate + H2O (R04425, EC 4.2.1.99). Catalysed by aconitate hydratase 2 / 2-methylisocitrate dehydratase: acnB.
- Pyruvate => Acetyl-CoA. Pyruvate + CoA + NAD+ <=> Acetyl-CoA + CO2 + NADH + H+ (R00209, EC 1.2.1.104). Catalysed by pyruvate dehydrogenase E1 component: aceE (HS_1095); dihydrolipoyl dehydrogenase: lpdA; pyruvate dehydrogenase E2 component (dihydrolipoyllysine-residue acetyltransferase): aceF (HS_1094).
- 2-Oxoglutarate => Succinyl-CoA. 2-Oxoglutarate + CoA + NAD+ <=> Succinyl-CoA + CO2 + NADH + H+ (R08549, EC 1.2.1.105). Catalysed by 2-oxoglutarate dehydrogenase E1 component: sucA; dihydrolipoyl dehydrogenase: lpdA; 2-oxoglutarate dehydrogenase E2 component (dihydrolipoamide succinyltransferase): sucB.
- alpha-D-Glucose 6-phosphate <=> beta-D-Fructose 6-phosphate (R02740, EC 5.3.1.9). Catalysed by glucose-6-phosphate isomerase: pgi.
- L-Serine => Ammonia + Pyruvate. L-Serine <=> Pyruvate + Ammonia (R00220, EC 4.3.1.19). Catalysed by threonine dehydratase: ilvA (HS_0183).
- D-Gluconic acid => 6-Phospho-D-gluconate. ATP + D-Gluconic acid <=> ADP + 6-Phospho-D-gluconate (R01737, EC 2.7.1.12). Catalysed by gluconokinase: glk (HS_0379).
- D-Glucono-1,5-lactone => D-Gluconic acid. D-Glucono-1,5-lactone + H2O <=> D-Gluconic acid (R01519, EC 3.1.1.17). Catalysed by gluconolactonase: HS_0766.

## Modules complete in this genome
- Serine biosynthesis, glycerate-3P => serine (M00020)
- Cysteine biosynthesis, serine => cysteine (M00021)
- Citrate cycle, first carbon oxidation, oxaloacetate => 2-oxoglutarate (M00010)
- Citrate cycle, second carbon oxidation, 2-oxoglutarate => oxaloacetate (M00011)
- Glycolysis, core module involving three-carbon compounds (M00002)
- Pentose phosphate pathway (Pentose phosphate cycle) (M00004)
- PRPP biosynthesis, ribose-5P => PRPP (M00005)
- Pentose phosphate pathway, oxidative phase, glucose-6P => ribulose-5P (M00006)
- Pentose phosphate pathway, non-oxidative phase, fructose-6P => ribose-5P (M00007)
- Citrate cycle (TCA cycle, Krebs cycle) (M00009)
- Phosphate acetyltransferase-acetate kinase pathway, acetyl-CoA => acetate (M00579)
- CAM (Crassulacean acid metabolism), dark (M00168)
- Pyruvate oxidation, pyruvate => acetyl-CoA (M00307)
